BA (cumbof/muODE): L-glutamate degradation XI (reductive Stickland reaction)
Organism: an organism or community that the file does not name
5 reactions and 2 genes.

1. L-Glutamate:NAD+ oxidoreductase (deaminating) (rxn00182_c0), EC 1.4.1.3
   H2O + NAD + L-Glutamate <-> H+ + NADH + 2-Oxoglutarate + NH3  (cytosol)
   Genes: AP009256_1_8

2. (S)-alpha-hydroxyglutarate dehydrogenase (rxn10432_c0), EC 1.1.1.399
   NAD + (S)-2-Hydroxyglutarate <-> H+ + NADH + 2-Oxoglutarate  (cytosol)
   Genes: AP009256_1_1153

3. rxn11732 (rxn11732_c0), EC 1.1.1.399
   NAD + 2-Hydroxyglutarate <-> H+ + NADH + 2-Oxoglutarate  (cytosol)
   Genes: AP009256_1_1153

4. KETOGLUTREDUCT-RXN (rxn15726_c0), EC 1.1.1.399
   NAD + (R)-2-Hydroxyglutarate <-> H+ + NADH + 2-Oxoglutarate  (cytosol)
   Genes: AP009256_1_1153

5. phenazine-1-carboxylic acid synthesis, step 2 (rxn13823_c0), EC 1.1.1.399
   H2O + 2-amino-2-deoxyisochorismic acid -> H+ + Pyruvate + trans-2,3-dihydro-3-hydroxyanthranilic acid  (cytosol)
   Genes: AP009256_1_1153

Genes: AP009256_1_8, AP009256_1_1153